One subsystem of filtered-Reactions.tbl (DriesClose/Validation-PaRMMoSaHN), a genome-scale metabolic model of an organism or community that the file does not name: 5 reactions and 3 genes.

1. L-Aspartic acid:oxygen oxidoreductase (deaminating), EC 1.4.3.16
   H2O + O2 + L-Aspartate => H2O2 + NH3 + Oxaloacetate  (cytosol)
   Genes: BCPNCO_05405 or BCPNCO_05410
   KEGG R00357; MetaNetX MNXR96088

2. L-aspartate:oxygen oxidoreductase, EC 1.4.3.16
   O2 + L-Aspartate => H+ + H2O2 + Iminoaspartate  (cytosol)
   Genes: BCPNCO_05405 or BCPNCO_05410
   KEGG R00481; MetaNetX MNXR96094

3. glycerone phosphate:iminosuccinate alkyltransferase (cyclizing), EC 2.5.1.72
   Iminoaspartate + Glycerone-phosphate => 2 H2O + Phosphate + Quinolinate  (cytosol)
   Genes: BCPNCO_05415
   KEGG R04292; MetaNetX MNXR103400

4. Nicotinate-nucleotide:pyrophosphate phosphoribosyltransferase (carboxylating), EC 2.4.2.19
   H+ + PRPP + Quinolinate => PPi + CO2 + Nicotinate ribonucleotide  (cytosol)
   Genes: BCPNCO_05405 or BCPNCO_05410
   KEGG R03348; MetaNetX MNXR101980

5. L-aspartate : fumarate oxidoreductase (deaminating), EC 1.4.3.16
   L-Aspartate + Fumarate => H+ + Iminoaspartate + Succinate  (cytosol)
   Genes: BCPNCO_05405 or BCPNCO_05410

Genes: BCPNCO_05405, BCPNCO_05410, BCPNCO_05415

Subsystem: nicotine biosynthesis